AGORA 1.03 Providencia rettgeri DSM 1131: Cell wall biosynthesis
Organism: Providencia rettgeri DSM 1131
33 reactions and 20 genes.

- Acetyl-CoA + D-Glucosamine 1-phosphate => N-Acetyl-D-glucosamine 1-phosphate + Coenzyme A + proton in the cytosol. glucosamine-1-phosphate N-acetyltransferase (EC 2.3.1.157, 2.3.1.4), encoded by 521000.6.peg.1535.
- ATP + Ammonium + Undecaprenyl-diphospho-N-acetylmuramoyl-(N-acetylglucosamine)-L-alanyl-D-glutamyl-L-lysyl-D-alanyl-D-alanine => ADP + proton + hydrogenphosphate + Undecaprenyl-diphospho-N-acetylmuramoyl-(N-acetylglucosamine)-L-alanyl-D-glutaminyl-L-lysyl-D-alanyl-D-alanine in the cytosol. glutamine synthetase (uaaAgld) (EC 6.3.1.2), encoded by 521000.6.peg.1307.
- Glycerol 3-phosphate + fa6coa,Iso-C16:0 CoA Isohexadecanoyl-CoA <=> 1-hexadecanoyl-sn-glycerol 3-phosphate + Coenzyme A in the cytosol. Hexadecanoyl(palmitoyl)-glycerol-3-phosphate O-acyltransferase, encoded by 521000.6.peg.18 or (521000.6.peg.2149 and 521000.6.peg.3638).
- D-Glucosamine 1-phosphate <=> D-Glucosamine 6-phosphate in the cytosol. phosphoglucosamine mutase (EC 5.4.2.10), encoded by 521000.6.peg.157.
- Glycerol 3-phosphate + Stearoyl-CoA (n-C18:0CoA) => 1-octadecanoyl-sn-glycerol 3-phosphate + Coenzyme A in the cytosol. Stearoyl-glycerol-3-phosphate O-acyltransferase, encoded by 521000.6.peg.18 or (521000.6.peg.2149 and 521000.6.peg.3638).
- Glycerol 3-phosphate + Tetradecanoyl-CoA (n-C14:0CoA) <=> 1-tetradecanoyl-sn-glycerol 3-phosphate + Coenzyme A in the cytosol. Tetradecanoyl-CoA(myristoyl)-glycerol-3-phosphate O-acyltransferase, encoded by 521000.6.peg.18 or (521000.6.peg.2149 and 521000.6.peg.3638).
- Acetyl-CoA + dTDP-4-amino-4,6-dideoxy-D-galactose => Coenzyme A + dTDP-4-acetamido-4,6-dideoxy-D-galactose + proton in the cytosol. dTDP-4-amino-4,6-dideoxy-D-glucose acetyltransferase (EC 2.3.1.210), encoded by 521000.6.peg.254.
- dTDP-4-dehydro-6-deoxy-alpha-D-glucose(2-) => dTDP-4-dehydro-6-deoxy-L-mannose(2-) in the cytosol. DTDP-4-Dehydrorhamnose 3, 5-Epimerase (EC 5.1.3.13), encoded by 521000.6.peg.1660.
- Myristoyllipoteichoic acid (n=24), linked, unsubstituted + 24 UDP-N-acetyl-alpha-D-glucosamine(2-) <=> 24 proton + Myristoyllipoteichoic acid (n=24), linked, N-acetyl-D-glucosamine + 24 UDP in the cytosol. myristoyl-lipoteichoic acid synthesis (n=24), linked, N-acetylglucosamine substituted, encoded by 521000.6.peg.260.
- Palmitoyllipoteichoic acid (n=24), linked, unsubstituted + 24 UDP-N-acetyl-alpha-D-glucosamine(2-) <=> 24 proton + Palmitoyllipoteichoic acid (n=24), linked, N-acetyl-D-glucosamine + 24 UDP in the cytosol. palmitoyl-lipoteichoic acid synthesis (n=24), linked, N-acetylglucosamine substituted, encoded by 521000.6.peg.260.
- Stearoyllipoteichoic acid (n=24), linked, unsubstituted + 24 UDP-N-acetyl-alpha-D-glucosamine(2-) <=> 24 proton + Stearoyllipoteichoic acid (n=24), linked, N-acetyl-D-glucosamine + 24 UDP in the cytosol. stearoyl-lipoteichoic acid synthesis (n=24), linked, N-acetylglucosamine substituted, encoded by 521000.6.peg.260.
- Anteisopentadecanoyllipoteichoic acid (n=24), linked, unsubstituted + 24 UDP-N-acetyl-alpha-D-glucosamine(2-) <=> Anteisopentadecanoyllipoteichoic acid (n=24), linked, N-acetyl-D-glucosamine + 24 proton + 24 UDP in the cytosol. anteisopentadecanoyl-lipoteichoic acid synthesis (n=24), linked, N-acetylglucosamine substituted, encoded by 521000.6.peg.260.
- Anteisoheptadecanoyllipoteichoic acid (n=24), linked, unsubstituted + 24 UDP-N-acetyl-alpha-D-glucosamine(2-) <=> Anteisoheptadecanoyllipoteichoic acid (n=24), linked, N-acetyl-D-glucosamine + 24 proton + 24 UDP in the cytosol. anteisoheptadecanoyl-lipoteichoic acid synthesis (n=24), linked, N-acetylglucosamine substituted, encoded by 521000.6.peg.260.
- Isotetradecanoyllipoteichoic acid (n=24), linked, unsubstituted + 24 UDP-N-acetyl-alpha-D-glucosamine(2-) <=> 24 proton + Isotetradecanoyllipoteichoic acid (n=24), linked, N-acetyl-D-glucosamine + 24 UDP in the cytosol. isotetradecanoyl-lipoteichoic acid synthesis (n=24), linked, N-acetylglucosamine substituted, encoded by 521000.6.peg.260.
- Isopentadecanoyllipoteichoic acid (n=24), linked, unsubstituted + 24 UDP-N-acetyl-alpha-D-glucosamine(2-) <=> 24 proton + Isopentadecanoyllipoteichoic acid (n=24), linked, N-acetyl-D-glucosamine + 24 UDP in the cytosol. isopentadecanoyl-lipoteichoic acid synthesis (n=24), linked, N-acetylglucosamine substituted, encoded by 521000.6.peg.260.
- Isohexadecanoyllipoteichoic acid (n=24), linked, unsubstituted + 24 UDP-N-acetyl-alpha-D-glucosamine(2-) <=> 24 proton + Isohexadecanoyllipoteichoic acid (n=24), linked, N-acetyl-D-glucosamine + 24 UDP in the cytosol. isohexadecanoyl-lipoteichoic acid synthesis (n=24), linked, N-acetylglucosamine substituted, encoded by 521000.6.peg.260.
- Isoheptadecanoyllipoteichoic acid (n=24), linked, unsubstituted + 24 UDP-N-acetyl-alpha-D-glucosamine(2-) <=> 24 proton + Isoheptadecanoyllipoteichoic acid (n=24), linked, N-acetyl-D-glucosamine + 24 UDP in the cytosol. isoheptadecanoyl-lipoteichoic acid synthesis (n=24), linked, N-acetylglucosamine substituted, encoded by 521000.6.peg.260.
- proton + Nicotinamide adenine dinucleotide phosphate - reduced + UDP-N-acetyl-3-O-(1-carboxyvinyl)-D-glucosamine => Nicotinamide adenine dinucleotide phosphate + UDP-N-acetylmuramate in the cytosol. UDP-N-acetylenolpyruvoylglucosamine reductase (EC 1.3.1.98), encoded by 521000.6.peg.1486.
- L-alanine + ATP + UDP-N-acetylmuramate => ADP + proton + hydrogenphosphate + UDP-N-acetylmuramoyl-L-alanine in the cytosol. UDP-N-acetylmuramoyl-L-alanine synthetase (EC 6.3.2.8), encoded by 521000.6.peg.393.
- ATP + D-Glutamate + UDP-N-acetylmuramoyl-L-alanine => ADP + proton + hydrogenphosphate + UDP-N-acetylmuramoyl-L-alanyl-D-glutamate in the cytosol. UDP-N-acetylmuramoyl-L-alanyl-D-glutamate synthetase (EC 6.3.2.9), encoded by 521000.6.peg.390.
- meso-2,6-Diaminoheptanedioate + ATP + UDP-N-acetylmuramoyl-L-alanyl-D-glutamate => ADP + proton + hydrogenphosphate + UDP-N-acetylmuramoyl-L-alanyl-D-gamma-glutamyl-meso-2,6-diaminopimelate in the cytosol. UDP-N-acetylmuramoyl-L-alanyl-D-glutamyl-meso-2,6-diaminopimelate synthetase (EC 6.3.2.13), encoded by 521000.6.peg.387.
- D-Alanyl-D-alanine + ATP + UDP-N-acetylmuramoyl-L-alanyl-D-gamma-glutamyl-meso-2,6-diaminopimelate => ADP + proton + hydrogenphosphate + UDP-N-acetylmuramoyl-L-alanyl-D-glutamyl-meso-2,6-diaminopimeloyl-D-alanyl-D-alanine in the cytosol. UDP-N-acetylmuramoyl-L-alanyl-D-glutamyl-meso-2,6-diaminopimeloyl-D-alanyl-D-alanine synthetase (EC 6.3.2.10), encoded by 521000.6.peg.388.
- Undecaprenyl phosphate + UDP-N-acetylmuramoyl-L-alanyl-D-glutamyl-meso-2,6-diaminopimeloyl-D-alanyl-D-alanine => Undecaprenyl-diphospho-N-acetylmuramoyl-L-alanyl-D-glutamyl-meso-2,6-diaminopimeloyl-D-alanyl-D-alanine + UMP in the cytosol. phospho-N-acetylmuramoyl-pentapeptide-transferase (meso-2,6-diaminopimelate) (EC 2.7.8.13), encoded by 521000.6.peg.389.
- UDP-N-acetyl-alpha-D-glucosamine(2-) + Undecaprenyl-diphospho-N-acetylmuramoyl-L-alanyl-D-glutamyl-meso-2,6-diaminopimeloyl-D-alanyl-D-alanine => proton + Undecaprenyl-diphospho-N-acetylmuramoyl-(N-acetylglucosamine)-L-ala-D-glu-meso-2,6-diaminopimeloyl-D-ala-D-ala + UDP in the cytosol. UDP-N-acetylglucosamine-N-acetylmuramyl-(pentapeptide)pyrophosphoryl-undecaprenol N-acetylglucosamine transferase (EC 2.4.1.227), encoded by 521000.6.peg.392.
- ATP + Ammonium + Undecaprenyl-diphospho-N-acetylmuramoyl-(N-acetylglucosamine)-L-ala-D-glu-meso-2,6-diaminopimeloyl-D-ala-D-ala => ADP + proton + hydrogenphosphate + Undecaprenyl-diphospho-N-acetylmuramoyl-(N-acetylglucosamine)-L-alanyl-D-glutaminyl-meso-2,6-diaminopimeloyl-D-alanyl-D-alanine in the cytosol. glutamine synthetase (uaagmda) (EC 6.3.1.2), encoded by 521000.6.peg.1307.
- Peptidoglycan polymer (n-1 subunits) + proton + Undecaprenyl-diphospho-N-acetylmuramoyl-(N-acetylglucosamine)-L-ala-D-glu-meso-2,6-diaminopimeloyl-D-ala-D-ala => Peptidoglycan polymer (n subunits) + carbon dioxide + Undecaprenyl diphosphate in the cytosol. Peptidoglycan subunit synthesis, encoded by 521000.6.peg.1087 or 521000.6.peg.1463 or 521000.6.peg.674.
- Water + Undecaprenyl diphosphate => proton + hydrogenphosphate + Undecaprenyl phosphate in the cytosol. undecaprenyl-diphosphatase, no gene assigned.
- UDP-N-acetyl-alpha-D-glucosamine(2-) + Undecaprenyl phosphate => UMP + Undecaprenyl diphospho N-acetyl-glucosamine in the cytosol. UDP-N-acetylglucosamine:undecaprenylphosphate N-acetylglucosamine -1-phosphate transferase, encoded by 521000.6.peg.260.
- UDP-N-acetylmuramoyl-L-alanyl-gamma-D-glutamyl-L-lysyl-D-alanyl-D-alanine + Undecaprenyl phosphate => Undecaprenyl-diphospho-N-acetylmuramoyl-L-alanyl-gamma-D-glutamyl-L-lysyl-D-alanyl-D-alanine + UMP in the cytosol. phospho-N-acetylmuramoyl-pentapeptide-transferase (gamma-glutamate) (EC 2.7.8.13), encoded by 521000.6.peg.389.
- Undecaprenyl-diphospho-N-acetylmuramoyl-L-alanyl-gamma-D-glutamyl-L-lysyl-D-alanyl-D-alanine + UDP-N-acetyl-alpha-D-glucosamine(2-) => proton + Undecaprenyl-diphospho-N-acetylmuramoyl-(N-acetylglucosamine)-L-alanyl-gamma-D-glutamyl-L-lysyl-D-alanyl-D-alanine + UDP in the cytosol. UDP-N-acetylglucosamine-N-acetylmuramyl-(pentapeptide)pyrophosphoryl-undecaprenol N-acetylglucosamine transferase (EC 2.4.1.227), encoded by 521000.6.peg.392.
- ATP + Ammonium + Undecaprenyl-diphospho-N-acetylmuramoyl-(N-acetylglucosamine)-L-alanyl-gamma-D-glutamyl-L-lysyl-D-alanyl-D-alanine => ADP + proton + hydrogenphosphate + Undecaprenyl-diphospho-N-acetylmuramoyl-(N-acetylglucosamine)-L-alanyl-D-isoglutaminyl-L-lysyl-D-alanyl-D-alanine in the cytosol. glutamine synthetase (uaaGgla) (EC 6.3.1.2, 6.3.5.-), encoded by 521000.6.peg.1307.
- Farnesyl diphosphate + 8 Isopentenyl diphosphate => 8 Diphosphate + Undecaprenyl diphosphate in the cytosol. Undecaprenyl diphosphate synthase (EC 2.5.1, 2.5.1.31, 2.5.1.), no gene assigned.
- 2-Octaprenyl-6-methoxy-1,4-benzoquinone + S-Adenosyl-L-methionine => 2-Octaprenyl-3-methyl-6-methoxy-1,4-benzoquinone + S-Adenosyl-L-homocysteine + proton in the cytosol. URFGTT (EC 2.1.1.163, 2.1.1.201), encoded by 521000.6.peg.2686.